Tetracycline biosynthesis in Listeria monocytogenes serotype 4b (strain CLIP80459)
Subsystem of Path2Models BMID000000141847, a genome-scale metabolic model of Listeria monocytogenes serotype 4b (strain CLIP80459). It holds 1 reaction and 4 genes.
The model assigns no subsystems; reactions are grouped by the KEGG pathway of their KEGG reaction, so a group may be only a fragment of its pathway. Arrows are two-way because the pipeline did not curate directions.

reaction | equation | compartment | EC | gene rule | PMID
MNXR358_i: Acetyl-CoA:carbon-dioxide ligase (ADP-forming) | H(+) + malonyl-CoA(5-) + ADP + phosphate ⇌ acetyl-CoA(4-) + ATP + bicarbonate | intracellular | 6.4.1.2 | Lm4b_01364 or Lm4b_01365 or Lm4b_01583 or Lm4b_01584 | -